Glyoxylate and dicarboxylate metabolism in an organism or community that the file does not name
Subsystem of SRR9222265.asm1 (Gibbons-Lab/2021_microbiome_course_data), a genome-scale metabolic model of an organism or community that the file does not name. It holds 5 reactions and 6 genes.
The model file names no subsystems; reactions are grouped by the subsystem or pathway that their identifiers have in BiGG, VMH, KEGG or MetaCyc, so a group may be only a fragment of its pathway.

reaction | equation | compartment | EC | gene rule | PMID
2-dehydro-3-deoxy-phosphogluconate aldolase | 4 Hydroxy 2 oxoglutarate ⇌ Glyoxylate + Pyruvate | cytosol | 4.1.3.16, 4.1.3.42 | k141_101_51 and k141_263_84 | -
Glyoxylate oxidase | Glyoxylate + H2O + Nicotinamide adenine dinucleotide → 2 H+ + Nicotinamide adenine dinucleotide - reduced + Oxalate | cytosol | - | k141_103_161 | -
Serine-glyoxilate aminotransferase | Glyoxylate + L-Serine ⇌ Glycine + Hydroxypyruvate | cytosol | 2.6.1.45 | - | -
Glycolate oxidase | Glycolate + O2 → Glyoxylate + Hydrogen peroxide | cytosol | 1.1.3.15 | k141_145_174 | -
(3R)-3-Hydroxybutanoyl-CoA hydro-lyase | (R)-3-Hydroxybutyryl-CoA ⇌ Crotonoyl-CoA + H2O | cytosol | 4.2.1.55 | k141_120_87 or k141_1_210 | -